One subsystem of GeneralModelUpdatedV2 (HelikarLab/COMO), a genome-scale metabolic model of Homo sapiens: 957 reactions and 90 genes (part 2 of 6).

reaction | equation | compartment | EC | gene rule | PMID
Fatty Acid Beta Oxidation (C22:5->C20:4), Mitochondrial | H2O + NAD+ + CoA + 2,7,10,13,16-Docosapentenoyl Coenzyme A => H+ + NADH + Acetyl Coenzyme A + 5,8,11,14-Eicosatetraenoyl Coenzyme A | mitochondrion | - | (HADHA) and (HADHB) | 20195903, 20490924
Fatty Acid Beta Oxidation (C20:4->C18:4), Mitochondrial | H2O + NAD+ + CoA + FAD + 5,8,11,14-Eicosatetraenoyl Coenzyme A => H+ + NADH + Acetyl Coenzyme A + FADH2 + 3,6,9,12-Octadecatetraenoyl Coenzyme A | mitochondrion | - | (ACADVL) and (HADHA) and (HADHB) | 20195903, 20490924
Isomerization of (C18:4), Mitochondrial | 3,6,9,12-Octadecatetraenoyl Coenzyme A => 2,6,9,12-Octadecatetraenoyl Coenzyme A | mitochondrion | - | ECI1 | -
Fatty Acid Beta Oxidation (C18:4->C16:3), Mitochondrial | H2O + NAD+ + CoA + 2,6,9,12-Octadecatetraenoyl Coenzyme A => H+ + NADH + Acetyl Coenzyme A + 4,7,10-Hexadecatrienoyl Coenzyme A | mitochondrion | - | (HADHA) and (HADHB) | 20195903, 20490924
Enoyl Coenzyme A Hydratase | 10 H2O + 10 NAD+ + 10 CoA + 5 FAD + (4Z,7Z,10Z,13Z,16Z)-Docosapentaenoyl Coenzyme A => 10 H+ + 10 NADH + 11 Acetyl Coenzyme A + 5 FADH2 | mitochondrion | 4.2.1.17, 1.1.1.35, 1.1.1.211, 1.3.8.7, 1.3.8.8, 1.3.8.9, 2.3.1.16 | ACAA1 or HSD17B10 or ACADVL or HADHA or ACADL or ACADM or ECHS1 or HADHB or HADH or ACAA2 or ACAD9 | -
Carnitine O-Palmitoyltransferase | L-Carnitine + Dihomo-Gamma-Linolenyl Coenzyme A => CoA + 8Z,11Z,14Z-Eicosatrienoylcarnitine | cytosol | 2.3.1.21 | CPT1B or CPT1C or CPT1A | -
Transport into the Mitochondria (Carnitine) | 8Z,11Z,14Z-Eicosatrienoylcarnitine [cytosol] => 8Z,11Z,14Z-Eicosatrienoylcarnitine [mitochondrion] | several | - | - | -
Carnitine Transferase | CoA + 8Z,11Z,14Z-Eicosatrienoylcarnitine => L-Carnitine + Dihomo-Gamma-Linolenyl Coenzyme A | mitochondrion | - | - | -
Beta Oxidation of Fatty Acid | H2O + NAD+ + CoA + FAD + Dihomo-Gamma-Linolenyl Coenzyme A => H+ + NADH + Acetyl Coenzyme A + FADH2 + Gamma-Linolenoyl Coenzyme A | mitochondrion | 4.2.1.74 | ACADS or ACADM | -
Dmnoncoacrncpt1 | L-Carnitine + 4,8 Dimethylnonanoyl Coenzyme A <=> CoA + 4,8-Dimethylnonanoyl Carnitine | cytosol | 1.5.99.2 | - | 9299016, 9819701
4, 8 Dimethylnonanoyl Carnitine Transport, Mitochondrial | 4,8-Dimethylnonanoyl Carnitine [cytosol] <=> 4,8-Dimethylnonanoyl Carnitine [mitochondrion] | several | - | - | 9299016, 9819701
Carnitine O-Palmitoyltransferase | L-Carnitine + (8Z,11Z,14Z,17Z)-Eicosatetraenoyl Coenzyme A => CoA + 8Z,11Z,14Z,17Z-Eicosatetraenoylcarnitine | cytosol | 2.3.1.21 | CPT1B or CPT1C or CPT1A | -
Transport of 8Z,11Z,14Z,17Z-Eicosatetraenoylcarnitine, Mitochondrial | 8Z,11Z,14Z,17Z-Eicosatetraenoylcarnitine [cytosol] => 8Z,11Z,14Z,17Z-Eicosatetraenoylcarnitine [mitochondrion] | several | - | - | -
Carnitine Transferase | CoA + 8Z,11Z,14Z,17Z-Eicosatetraenoylcarnitine => L-Carnitine + (8Z,11Z,14Z,17Z)-Eicosatetraenoyl Coenzyme A | mitochondrion | 4.2.1.17 | - | -
Beta Oxidation Fatty Acid | H2O + NAD+ + CoA + FAD + (8Z,11Z,14Z,17Z)-Eicosatetraenoyl Coenzyme A => H+ + NADH + Acetyl Coenzyme A + FADH2 + Stearidonoyl Coenzyme A | mitochondrion | 4.2.1.74 | ACADS or ACADM | -
Enoyl Coenzyme A Hydratase | 9 H2O + 9 NAD+ + 9 CoA + 5 FAD + (8Z,11Z,14Z,17Z)-Eicosatetraenoyl Coenzyme A => 9 H+ + 9 NADH + 10 Acetyl Coenzyme A + 5 FADH2 | mitochondrion | 4.2.1.17, 1.1.1.35, 1.1.1.211, 1.3.8.7, 1.3.8.8, 1.3.8.9, 2.3.1.16 | ACAA1 or HSD17B10 or ACADVL or HADHA or ACADL or ACADM or ECHS1 or HADHB or HADH or ACAA2 or ACAD9 | -
Carnitine O-Palmitoyltransferase | L-Carnitine + (2E)-Octadecenoyl Coenzyme A => CoA + Elaidic carnitine | cytosol | 2.3.1.21 | CPT1B or CPT1C or CPT1A | -
Transport of (9E)-Octadecenoylcarnitine, Mitochondrial | Elaidic carnitine [cytosol] => Elaidic carnitine [mitochondrion] | several | - | - | -
Carnitine Transferase | CoA + Elaidic carnitine => L-Carnitine + (2E)-Octadecenoyl Coenzyme A | mitochondrion | 2.6.1.1 | - | -
Beta Oxidation Fatty Acid | 5 H2O + 5 NAD+ + 5 CoA + 4 FAD + (2E)-Octadecenoyl Coenzyme A => 5 H+ + 5 NADH + 5 Acetyl Coenzyme A + 4 FADH2 + Octanoyl Coenzyme A (N-C8:0 Coenzyme A) | mitochondrion | 4.2.1.74 | ACADS or ACADM | -
Enoyl Coenzyme A Hydratase | H2O + (2E)-Octadecenoyl Coenzyme A => 3-Hydroxyoctadecanoyl Coenzyme A | mitochondrion | 4.2.1.17 | HADHA or ECHS1 | -
3-Hydroxyacyl Coenzyme A Dehydrogenase | NAD+ + 3-Hydroxyoctadecanoyl Coenzyme A => H+ + NADH + 3-Oxooctadecanoyl Coenzyme A | mitochondrion | 1.1.1.35, 1.1.1.211 | HSD17B10 or HADHA or HADH | -
Acetyl Coenzyme A C-Acyltransferase | CoA + 3-Oxooctadecanoyl Coenzyme A => Acetyl Coenzyme A + Palmitoyl Coenzyme A (N-C16:0 Coenzyme A) | mitochondrion | 2.3.1.16, 1.1.1.211 | HADHA or HADHB or ACAA2 | -
Beta Oxidation of Long Chain Fatty Acid | 7 H2O + 7 NAD+ + 7 CoA + 7 FAD + Palmitoyl Coenzyme A (N-C16:0 Coenzyme A) => 7 H+ + 7 NADH + 8 Acetyl Coenzyme A + 7 FADH2 | mitochondrion | 1.3.99.3 | ACADM or ACADS | 2565344, 3035565
Beta Oxidation of Long Chain Fatty Acid | 4 H2O + 4 NAD+ + 4 CoA + 4 FAD + Palmitoyl Coenzyme A (N-C16:0 Coenzyme A) => 4 H+ + 4 NADH + 4 Acetyl Coenzyme A + 4 FADH2 + Octanoyl Coenzyme A (N-C8:0 Coenzyme A) | mitochondrion | 4.2.1.74 | ACADS or ACADM | -
Trans-Hexadec-2-Enoyl Coenzyme A Reductase | NADP+ + Palmitoyl Coenzyme A (N-C16:0 Coenzyme A) => H+ + NADPH + Trans-Hexadec-2-Enoyl Coenzyme A | mitochondrion | 1.3.1.38 | PECR or MECR | 12654921
Palmitoyl Coenzyme A:Oxygen 2-Oxidoreductase | Palmitoyl Coenzyme A (N-C16:0 Coenzyme A) + Ubiquinone-10 => Trans-Hexadec-2-Enoyl Coenzyme A + Ubiquinol-10 | mitochondrion | 1.3.99.3 | ACADVL or ACOX3 or ACADL or ACADM or ACOX1 | 17603022, 1774065, 3597357, 6240978, 7876265
Fatty Acid Beta Oxidation (C16->C14), Mitochondrial | H2O + NAD+ + CoA + FAD + Palmitoyl Coenzyme A (N-C16:0 Coenzyme A) => H+ + NADH + Acetyl Coenzyme A + FADH2 + Myristoyl Coenzyme A | mitochondrion | - | (ACADVL) and (HADHA) and (HADHB) | 20195903, 20490924
Beta Oxidation of Long Chain Fatty Acid | 6 H2O + 6 NAD+ + 6 CoA + 6 FAD + Myristoyl Coenzyme A => 6 H+ + 6 NADH + 7 Acetyl Coenzyme A + 6 FADH2 | mitochondrion | 1.3.99.3 | ACADS or ACADM | 2565344
Trans-Tetradec-2-Enoyl Coenzyme A Reductase | NADP+ + Myristoyl Coenzyme A => H+ + NADPH + (2E)-Tetradecenoyl Coenzyme A | mitochondrion | 1.3.1.38 | PECR or MECR | 12654921
(S)-3-Hydroxytetradecanoyl Coenzyme A Hydro-Lyase | H2O + (2E)-Tetradecenoyl Coenzyme A => (S)-3-Hydroxytetradecanoyl Coenzyme A | mitochondrion | 4.2.1.17 | (HADHA) and (EHHADH) and (ECHS1) | 8012501, 8188243
(S)-3-Hydroxytetradecanoyl Coenzyme A:NAD+ Oxidoreductase | NAD+ + (S)-3-Hydroxytetradecanoyl Coenzyme A => H+ + NADH + 3-Oxotetradecanoyl Coenzyme A | mitochondrion | 1.1.1.35 | (HADHA) and (EHHADH) and (HADH) | 10231530, 10329704, 1550553, 1651711, 7150615, 8188243, 8687463, 9553139
Lauroyl Coenzyme A:Acetyl Coenzyme A C-Acyltransferase | CoA + 3-Oxotetradecanoyl Coenzyme A => Acetyl Coenzyme A + Lauroyl Coenzyme A | mitochondrion | 2.3.1.16 | ((ACAA2) and (HADHB)) or ((HADHB) and (ACAA1)) | 1121274, 1679347, 3194209, 6378901, 8241273
Trans-Dodec-2-Enoyl Coenzyme A Reductase | NADP+ + Lauroyl Coenzyme A => H+ + NADPH + Trans-Dodec-2-Enoyl Coenzyme A | mitochondrion | 1.3.1.38 | PECR or MECR | 12654921
(S)-3-Hydroxydodecanoyl Coenzyme A Hydro-Lyase | (S)-3-Hydroxydodecanoyl Coenzyme A <=> H2O + Trans-Dodec-2-Enoyl Coenzyme A | mitochondrion | 4.2.1.17 | (HADHA) and (EHHADH) and (ECHS1) | 8012501, 8188243
Acyl-CoA Oxidase | Ubiquinone-10 + Lauroyl Coenzyme A => Ubiquinol-10 + Trans-Dodec-2-Enoyl Coenzyme A | mitochondrion | 1.3.3.6 | ACOX3 or ACOX1 | 17603022, 1774065, 3597357, 6240978, 7876265
Fatty Acid Beta Oxidation (C12->C10), Mitochondrial | H2O + NAD+ + CoA + FAD + Lauroyl Coenzyme A => H+ + NADH + Acetyl Coenzyme A + FADH2 + Decanoyl Coenzyme A (N-C10:0 Coenzyme A) | mitochondrion | - | (ACADM) and (ECHS1) and (HADH) and (ACAA2) | 20195903, 20490924
Trans-Dec-2-Enoyl Coenzyme A Reductase | NADP+ + Decanoyl Coenzyme A (N-C10:0 Coenzyme A) => H+ + NADPH + Trans-Dec-2-Enoyl Coenzyme A | mitochondrion | 1.3.1.38 | PECR or MECR | 12654921
Fatty Acid Beta Oxidation (C10:1->C8), Mitochondrial | H2O + NAD+ + CoA + Trans-Dec-2-Enoyl Coenzyme A => H+ + NADH + Acetyl Coenzyme A + Octanoyl Coenzyme A (N-C8:0 Coenzyme A) | mitochondrion | - | (ECHS1) and (HADH) and (ACAA2) | 20195903, 20490924
Acyl-CoA Oxidase | Ubiquinone-10 + Decanoyl Coenzyme A (N-C10:0 Coenzyme A) => Ubiquinol-10 + Trans-Dec-2-Enoyl Coenzyme A | mitochondrion | 1.3.3.6 | ACOX3 or ACOX1 | 17603022, 1774065, 3597357, 6240978, 7876265
Fatty Acid Beta Oxidation (C10->Ohc10), Mitochondrial | H2O + FAD + Decanoyl Coenzyme A (N-C10:0 Coenzyme A) => FADH2 + (S)-3-Hydroxydecanoyl Coenzyme A | mitochondrion | - | (ACADM) and (ECHS1) | 1730577, 1912723, 7318031
(S)-Hydroxydecanoyl Coenzyme A:NAD+ Oxidoreductase | NAD+ + (S)-3-Hydroxydecanoyl Coenzyme A => H+ + NADH + 3-Oxodecanoyl Coenzyme A | mitochondrion | 1.1.1.35 | (HADHA) and (EHHADH) and (HADH) | 10231530, 10329704, 1550553, 1651711, 7150615, 8188243, 8687463, 9553139
(S)-Hydroxydecanoyl Coenzyme A Hydro-Lyase | (S)-3-Hydroxydecanoyl Coenzyme A => H2O + Trans-Dec-2-Enoyl Coenzyme A | mitochondrion | 4.2.1.17 | (HADHA) and (EHHADH) and (ECHS1) | 8012501, 8188243
Transport of (S)-3-Hydroxydecanoyl Coenzyme A from Mitochondria into the Cytosol | (S)-3-Hydroxydecanoyl Coenzyme A [mitochondrion] <=> (S)-3-Hydroxydecanoyl Coenzyme A [cytosol] | several | - | DBI | 20511713, 11859412, 16908521, 8001684
Production of 3-Ohdecanoylcarnitinec | L-Carnitine + (S)-3-Hydroxydecanoyl Coenzyme A <=> CoA + 3-Hydroxydecanoylcarnitine | cytosol | - | CPT1A or CPT1B or CPT1C | -
Transport of 3-Hydroxydecanoyl Carnitine into Extra Cellular Space | 3-Hydroxydecanoylcarnitine [cytosol] => 3-Hydroxydecanoylcarnitine [extracellular space] | several | - | - | -
Fatty Acid Beta Oxidation (C10->C8), Mitochondrial | H2O + NAD+ + CoA + FAD + Decanoyl Coenzyme A (N-C10:0 Coenzyme A) => H+ + NADH + Acetyl Coenzyme A + FADH2 + Octanoyl Coenzyme A (N-C8:0 Coenzyme A) | mitochondrion | - | (ACADM) and (ECHS1) and (HADH) and (ACAA2) | 20195903, 20490924
Medium-Chain Acyl Coenzyme A Dehydrogenase | FAD + Decanoyl Coenzyme A (N-C10:0 Coenzyme A) => FADH2 + Trans-Dec-2-Enoyl Coenzyme A | mitochondrion | 1.3.8.7, 1.3.99.- | ACADM or ACAD9 | 13295225, 3597357
Fatty Acid Beta Oxidation (C12->Ohc12), Mitochondrial | H2O + FAD + Lauroyl Coenzyme A => FADH2 + (S)-3-Hydroxydodecanoyl Coenzyme A | mitochondrion | - | (ACADM) and (ECHS1) | 1730577
(S)-3-Hydroxydodecanoyl Coenzyme A:NAD+ Oxidoreductase | NAD+ + (S)-3-Hydroxydodecanoyl Coenzyme A => H+ + NADH + 3-Oxododecanoyl Coenzyme A | mitochondrion | 1.1.1.35 | (HADHA) and (EHHADH) and (HADH) | 10231530, 10329704, 1550553, 1651711, 7150615, 8188243, 8687463, 9553139
Transport of (S)-3-Hydroxydodecanoyl Coenzyme A from Mitochondria into the Cytosol | (S)-3-Hydroxydodecanoyl Coenzyme A [mitochondrion] <=> (S)-3-Hydroxydodecanoyl Coenzyme A [cytosol] | several | - | DBI | 20511713, 11859412, 16908521, 8001684
Production of 3-Ohdodecanoylcarnitinec | L-Carnitine + (S)-3-Hydroxydodecanoyl Coenzyme A <=> CoA + 3-Hydroxydodecanoylcarnitine | cytosol | - | CPT1A or CPT1B or CPT1C | -
Transport of 3-Hydroxydodecanoyl Carnitine into Extra Cellular Space | 3-Hydroxydodecanoylcarnitine [cytosol] => 3-Hydroxydodecanoylcarnitine [extracellular space] | several | - | - | -
Medium-Chain Acyl Coenzyme A Dehydrogenase | FAD + Lauroyl Coenzyme A => FADH2 + Trans-Dodec-2-Enoyl Coenzyme A | mitochondrion | 1.3.8.7, 1.3.8.8, 1.3.8.9, 1.3.99.- | ACADVL or ACADL or ACADM or ACAD9 | 13295225, 1540149
Transport of (S)-3-Hydroxytetradecanoyl Coenzyme A from Mitochondria into the Cytosol | (S)-3-Hydroxytetradecanoyl Coenzyme A [mitochondrion] <=> (S)-3-Hydroxytetradecanoyl Coenzyme A [cytosol] | several | - | DBI | 20511713, 11859412, 16908521, 8001684
Production of 3-Hydroxytetradecanoylcarnitine | L-Carnitine + (S)-3-Hydroxytetradecanoyl Coenzyme A <=> CoA + 3-Hydroxy-Tetradecanoyl Carnitine | cytosol | - | CPT1A or CPT1B or CPT1C | -
Transport of 3-Hydroxy-Tetradecanoyl Carnitine into Extra Cellular Space | 3-Hydroxy-Tetradecanoyl Carnitine [cytosol] => 3-Hydroxy-Tetradecanoyl Carnitine [extracellular space] | several | - | - | 20583174
Acyl-CoA Oxidase | Ubiquinone-10 + Myristoyl Coenzyme A => Ubiquinol-10 + (2E)-Tetradecenoyl Coenzyme A | mitochondrion | 1.3.3.6 | ACOX3 or ACOX1 | 17603022, 1774065, 3597357, 6240978, 7876265
Fatty Acid Beta Oxidation (C14->C12), Mitochondrial | H2O + NAD+ + CoA + FAD + Myristoyl Coenzyme A => H+ + NADH + Acetyl Coenzyme A + FADH2 + Lauroyl Coenzyme A | mitochondrion | - | (ACADVL) and (HADHA) and (HADHB) | 20195903, 20490924
Fatty Acid Beta Oxidation (C14->C14Oh), Mitochondrial | H2O + FAD + Myristoyl Coenzyme A => FADH2 + (S)-3-Hydroxytetradecanoyl Coenzyme A | mitochondrion | - | (ACADVL) and (HADHA) | 11427448
Medium-Chain Acyl Coenzyme A Dehydrogenase | FAD + Myristoyl Coenzyme A => FADH2 + (2E)-Tetradecenoyl Coenzyme A | mitochondrion | 1.3.8.7, 1.3.8.8, 1.3.8.9, 1.3.99.- | ACADVL or ACADL or ACADM or ACAD9 | 13295225, 1540149
Fatty Acid Beta Oxidation (C16->C16Oh), Mitochondrial | H2O + FAD + Palmitoyl Coenzyme A (N-C16:0 Coenzyme A) => FADH2 + 3-Hydroxyhexadecanoyl Coenzyme A | mitochondrion | - | (ACADVL) and (HADHA) | 9510849
Transport of 3-Hydroxyhexadecanoylcoa from Mitochondria into the Cytosol | 3-Hydroxyhexadecanoyl Coenzyme A [mitochondrion] <=> 3-Hydroxyhexadecanoyl Coenzyme A [cytosol] | several | - | DBI | 20511713, 11859412, 16908521, 8001684
Production of 3-Hydroxyhexadecanoylcarnitinec | L-Carnitine + 3-Hydroxyhexadecanoyl Coenzyme A <=> CoA + 3-Hydroxyhexadecanoylcarnitine | cytosol | - | CPT1A or CPT1B or CPT1C | -
Transport of 3-Hydroxyhexadecanoyl Carnitine into Extra Cellular Space | 3-Hydroxyhexadecanoylcarnitine [cytosol] => 3-Hydroxyhexadecanoylcarnitine [extracellular space] | several | - | - | -
Medium-Chain Acyl Coenzyme A Dehydrogenase | FAD + Palmitoyl Coenzyme A (N-C16:0 Coenzyme A) => FADH2 + Trans-Hexadec-2-Enoyl Coenzyme A | mitochondrion | 1.3.8.7, 1.3.8.8, 1.3.8.9, 1.3.99.- | ACADVL or ACADL or ACADM or ACAD9 | 13295225, 1540149
Carnitine O-Palmitoyltransferase | L-Carnitine + 9E-Octadecenoic Acid <=> CoA + Elaidic carnitine | cytosol | 2.3.1.21 | CPT1A or CPT1C or CPT1B | -
Carnitine Fatty-Acyl Transferase | L-Carnitine + Heptadecanoyl Coenzyme A => CoA + Heptadecanoylcarnitine | cytosol | 2.3.1.21 | CPT1B or CPT1A or CPT1C | 1988962
Heptadecanoate Transport into the Mitochondria | Heptadecanoylcarnitine [cytosol] => Heptadecanoylcarnitine [mitochondrion] | several | - | - | 14598172
Carnitine Fatty-Acyl Transferase | CoA + Heptadecanoylcarnitine => L-Carnitine + Heptadecanoyl Coenzyme A | mitochondrion | 4.3.1.8 | - | 11274214, 1528846, 1988962
Beta Oxidation of Long Chain Fatty Acid (Odd Chain) | 7 H2O + 7 NAD+ + 7 CoA + 7 FAD + Heptadecanoyl Coenzyme A => 7 H+ + 7 NADH + 7 Acetyl Coenzyme A + Propanoyl Coenzyme A + 7 FADH2 | mitochondrion | 1.3.99.3 | ACADM | 2565344
Acetyl Coenzyme A C-Acyltransferase | CoA + 3-Oxo-(2S)-Methylisocapryloyl Coenzyme A <=> Propanoyl Coenzyme A + 4-Methyl-Pentanoyl Coenzyme A | mitochondrion | 2.3.1.16 | ACAA2 or HADHB or HADHA | 10407780, 9469587, 9819701
RE3186M | FAD + 4-Methyl-Pentanoyl Coenzyme A <=> FADH2 + 4-Methyl-Trans-2-Pentenoyl Coenzyme A | mitochondrion | 1.3.99.3 | ACADM or ACADL or ACADSB | 10407780, 9469587, 9819701
Enoyl Coenzyme A Hydratase | H2O + 4-Methyl-Trans-2-Pentenoyl Coenzyme A <=> 3(S)-Hydroxy-4-Methyl-Pentanoyl Coenzyme A | mitochondrion | 4.2.1.17 | ECHS1 or HADHA or EHHADH or HADHB | 10407780, 9469587, 9819701
3-Hydroxyacyl Coenzyme A Dehydrogenase | NAD+ + 3(S)-Hydroxy-4-Methyl-Pentanoyl Coenzyme A <=> H+ + NADH + 3-Oxo-4-Methyl-Pentanoyl Coenzyme A | mitochondrion | 1.1.1.35 | HADHA or HSD17B4 or EHHADH or HADH or HSD17B10 or HADHB | 10407780, 9469587, 9819701
Fatty Acid Beta Oxidation (C17->C15), Mitochondrial | H2O + NAD+ + CoA + FAD + Heptadecanoyl Coenzyme A => H+ + NADH + Acetyl Coenzyme A + FADH2 + Pentadecanoyl Coenzyme A | mitochondrion | - | (ACADVL) and (HADHA) and (HADHB) | -
Beta Oxidation of Long Chain Fatty Acid (Odd Chain) | 6 H2O + 6 NAD+ + 6 CoA + 6 FAD + Pentadecanoyl Coenzyme A => 6 H+ + 6 NADH + 6 Acetyl Coenzyme A + Propanoyl Coenzyme A + 6 FADH2 | mitochondrion | 1.3.99.3 | ACADS or ACADM | 2565344
Fatty Acid Beta Oxidation (C15->C13), Mitochondrial | H2O + NAD+ + CoA + FAD + Pentadecanoyl Coenzyme A => H+ + NADH + Acetyl Coenzyme A + FADH2 + Tridecanoyl Coenzyme A | mitochondrion | - | (ACADVL) and (HADHA) and (HADHB) | -
Fatty Acid Beta Oxidation (C13->C11), Mitochondrial | H2O + NAD+ + CoA + FAD + Tridecanoyl Coenzyme A => H+ + NADH + Acetyl Coenzyme A + FADH2 + Undecanoyl Coenzyme A | mitochondrion | - | (ACADVL) and (HADHA) and (HADHB) | -
Fatty Acid Beta Oxidation (C11->C9), Mitochondrial | H2O + NAD+ + CoA + FAD + Undecanoyl Coenzyme A => H+ + NADH + Acetyl Coenzyme A + FADH2 + Nonanoyl Coenzyme A | mitochondrion | - | (ACADM) and (ECHS1) and (HADH) and (ACAA2) | -
Fatty Acid Beta Oxidation (C9->C7), Mitochondrial | H2O + NAD+ + CoA + FAD + Nonanoyl Coenzyme A => H+ + NADH + Acetyl Coenzyme A + FADH2 + Heptanoyl Coenzyme A | mitochondrion | - | (ACADM) and (ECHS1) and (HADH) and (ACAA2) | -
Fatty Acid Beta Oxidation (C7->C5), Mitochondrial | H2O + NAD+ + CoA + FAD + Heptanoyl Coenzyme A => H+ + NADH + Acetyl Coenzyme A + FADH2 + Pentanoyl Coenzyme A | mitochondrion | - | (ACADM) and (ECHS1) and (HADH) and (ACAA2) | -
Fatty Acid Beta Oxidation (C5->C3), Mitochondrial | H2O + NAD+ + CoA + FAD + Pentanoyl Coenzyme A => H+ + NADH + Acetyl Coenzyme A + Propanoyl Coenzyme A + FADH2 | mitochondrion | - | (ACADS) and (ECHS1) and (HADH) and (ACAA2) | -
Medium-Chain Acyl Coenzyme A Dehydrogenase | FAD + Pentadecanoyl Coenzyme A => FADH2 + (2E)-Pentadecenoyl Coenzyme A | mitochondrion | 1.3.8.7, 1.3.8.8, 1.3.8.9, 1.3.99.- | ACADVL or ACADL or ACADM or ACAD9 | -
Enoyl Coenzyme A Hydratase | H2O + (2E)-Pentadecenoyl Coenzyme A => 3-Hydroxypentadecanoyl Coenzyme A | mitochondrion | 4.2.1.17 | HADHA or ECHS1 | -
3-Hydroxyacyl Coenzyme A Dehydrogenase | NAD+ + 3-Hydroxypentadecanoyl Coenzyme A => H+ + NADH + 3-Oxopentadecanoyl Coenzyme A | mitochondrion | 1.1.1.35, 1.1.1.211 | HSD17B10 or HADHA or HADH | -
Acetyl Coenzyme A C-Acyltransferase | CoA + 3-Oxopentadecanoyl Coenzyme A => Acetyl Coenzyme A + Tridecanoyl Coenzyme A | mitochondrion | 2.3.1.16, 1.1.1.211 | HADHA or HADHB or ACAA2 | -
Medium-Chain Acyl Coenzyme A Dehydrogenase | FAD + Tridecanoyl Coenzyme A => FADH2 + (2E)-Tridecenoyl Coenzyme A | mitochondrion | 1.3.8.7, 1.3.8.8, 1.3.8.9, 1.3.99.- | ACADVL or ACADL or ACADM or ACAD9 | -
Enoyl Coenzyme A Hydratase | H2O + (2E)-Tridecenoyl Coenzyme A => 3-Hydroxytridecanoyl Coenzyme A | mitochondrion | 4.2.1.17 | HADHA or ECHS1 | -
3-Hydroxyacyl Coenzyme A Dehydrogenase | NAD+ + 3-Hydroxytridecanoyl Coenzyme A => H+ + NADH + 3-Oxotridecanoyl Coenzyme A | mitochondrion | 1.1.1.35, 1.1.1.211 | HSD17B10 or HADHA or HADH | -
Acetyl Coenzyme A C-Acyltransferase | CoA + 3-Oxotridecanoyl Coenzyme A => Acetyl Coenzyme A + Undecanoyl Coenzyme A | mitochondrion | 2.3.1.16, 1.1.1.211 | HADHA or HADHB or ACAA2 | -
Medium-Chain Acyl Coenzyme A Dehydrogenase | FAD + Undecanoyl Coenzyme A => FADH2 + (2E)-Undecenoyl Coenzyme A | mitochondrion | 1.3.8.7, 1.3.99.- | ACADM or ACAD9 | -
Enoyl Coenzyme A Hydratase | H2O + (2E)-Undecenoyl Coenzyme A => 3-Hydroxyundecanoyl Coenzyme A | mitochondrion | 4.2.1.17 | HADHA or ECHS1 | -
3-Hydroxyacyl Coenzyme A Dehydrogenase | NAD+ + 3-Hydroxyundecanoyl Coenzyme A => H+ + NADH + 3-Oxoundecanoyl Coenzyme A | mitochondrion | 1.1.1.35, 1.1.1.211 | HSD17B10 or HADHA or HADH | -
Acetyl Coenzyme A C-Acyltransferase | CoA + 3-Oxoundecanoyl Coenzyme A => Acetyl Coenzyme A + Nonanoyl Coenzyme A | mitochondrion | 2.3.1.16, 1.1.1.211 | HADHA or HADHB or ACAA2 | -
Medium-Chain Acyl Coenzyme A Dehydrogenase | FAD + Nonanoyl Coenzyme A => FADH2 + (2E)-Nonenoyl Coenzyme A | mitochondrion | 1.3.8.7, 1.3.99.- | ACADM or ACAD9 | -
Enoyl Coenzyme A Hydratase | H2O + (2E)-Nonenoyl Coenzyme A => 3-Hydroxynonanoyl Coenzyme A | mitochondrion | 4.2.1.17 | HADHA or ECHS1 | -
3-Hydroxyacyl Coenzyme A Dehydrogenase | NAD+ + 3-Hydroxynonanoyl Coenzyme A => H+ + NADH + 3-Oxononanoyl Coenzyme A | mitochondrion | 1.1.1.35, 1.1.1.211 | HSD17B10 or HADHA or HADH | -
Acetyl Coenzyme A C-Acyltransferase | CoA + 3-Oxononanoyl Coenzyme A => Acetyl Coenzyme A + Heptanoyl Coenzyme A | mitochondrion | 2.3.1.16, 1.1.1.211 | HADHA or HADHB or ACAA2 | -
Medium-Chain Acyl Coenzyme A Dehydrogenase | FAD + Heptanoyl Coenzyme A => FADH2 + (2E)-Heptenoyl Coenzyme A | mitochondrion | 1.3.8.7, 1.3.99.- | ACADM or ACAD9 | -
Enoyl Coenzyme A Hydratase | H2O + (2E)-Heptenoyl Coenzyme A => 3-Hydroxyheptanoyl Coenzyme A | mitochondrion | 4.2.1.17 | HADHA or ECHS1 | -
3-Hydroxyacyl Coenzyme A Dehydrogenase | NAD+ + 3-Hydroxyheptanoyl Coenzyme A => H+ + NADH + 3-Oxoheptanoyl Coenzyme A | mitochondrion | 1.1.1.35, 1.1.1.211 | HSD17B10 or HADHA or HADH | -
Acetyl Coenzyme A C-Acyltransferase | CoA + 3-Oxoheptanoyl Coenzyme A => Acetyl Coenzyme A + Pentanoyl Coenzyme A | mitochondrion | 2.3.1.16, 1.1.1.211 | HADHA or HADHB or ACAA2 | -
2-Methyl-Branched-Chain-Enoyl Coenzyme A Reductase | FAD + Pentanoyl Coenzyme A => FADH2 + (2E)-Pentenoyl Coenzyme A | mitochondrion | 1.3.8.5 | ACADSB | -
Enoyl Coenzyme A Hydratase | H2O + (2E)-Pentenoyl Coenzyme A => 3-Hydroxypentanoyl Coenzyme A | mitochondrion | 4.2.1.17 | HADHA or ECHS1 | -
3-Hydroxyacyl Coenzyme A Dehydrogenase | NAD+ + 3-Hydroxypentanoyl Coenzyme A => H+ + NADH + 3-Oxopentanoyl Coenzyme A | mitochondrion | 1.1.1.35, 1.1.1.211 | HSD17B10 or HADHA or HADH | -
Acetyl Coenzyme A C-Acyltransferase | CoA + 3-Oxopentanoyl Coenzyme A => Acetyl Coenzyme A + Propanoyl Coenzyme A | mitochondrion | 2.3.1.16, 1.1.1.211 | HADHA or HADHB or ACAA2 | -
Dehydrogenation of Heptadecanoyl Coa | FAD + Heptadecanoyl Coenzyme A => FADH2 + Trans-Delta-2-Heptadecanoyl Coenzyme A | mitochondrion | 1.3.8.8 | ACADL | -
Hydrolysis of Heptadecenoyl Coa | H2O + Trans-Delta-2-Heptadecanoyl Coenzyme A => H+ + CoA + Trans-Delta-2-Heptadecanoic Acid | mitochondrion | 3.1.2.2 | ACOT2 or ACOT7 or ACOT8 or ACOT13 | 11755680
Medium-Chain Acyl Coenzyme A Dehydrogenase | FAD + Heptadecanoyl Coenzyme A => FADH2 + (2E)-Heptadecenoyl Coenzyme A | mitochondrion | 1.3.8.7, 1.3.8.8, 1.3.8.9, 1.3.99.- | ACADVL or ACADL or ACADM or ACAD9 | -
Enoyl Coenzyme A Hydratase | H2O + (2E)-Heptadecenoyl Coenzyme A => 3-Hydroxyheptadecanoyl Coenzyme A | mitochondrion | 4.2.1.17 | HADHA or ECHS1 | -
3-Hydroxyacyl Coenzyme A Dehydrogenase | NAD+ + 3-Hydroxyheptadecanoyl Coenzyme A => H+ + NADH + 3-Oxoheptadecanoyl Coenzyme A | mitochondrion | 1.1.1.35, 1.1.1.211 | HSD17B10 or HADHA or HADH | -
Acetyl Coenzyme A C-Acyltransferase | CoA + 3-Oxoheptadecanoyl Coenzyme A => Acetyl Coenzyme A + Pentadecanoyl Coenzyme A | mitochondrion | 2.3.1.16, 1.1.1.211 | HADHA or HADHB or ACAA2 | -
Carnitine O-Palmitoyltransferase | L-Carnitine + (6Z,9Z)-Octadecadienoyl Coenzyme A => CoA + 6Z,9Z-Octadecadienoylcarnitine | cytosol | 2.3.1.21 | CPT1B or CPT1C or CPT1A | -
Transport into the Mitochondria (Carnitine) | 6Z,9Z-Octadecadienoylcarnitine [cytosol] => 6Z,9Z-Octadecadienoylcarnitine [mitochondrion] | several | - | - | -
Carnitine Transferase | CoA + 6Z,9Z-Octadecadienoylcarnitine => L-Carnitine + (6Z,9Z)-Octadecadienoyl Coenzyme A | mitochondrion | - | - | -
Beta Oxidation of Fatty Acid | 5 H2O + 5 NAD+ + 5 CoA + 3 FAD + (6Z,9Z)-Octadecadienoyl Coenzyme A => 5 H+ + 5 NADH + 5 Acetyl Coenzyme A + 3 FADH2 + Octanoyl Coenzyme A (N-C8:0 Coenzyme A) | mitochondrion | 4.2.1.74 | ACADM or ACADS | -
Fatty Acid Beta Oxidation Trans (C18:2->C16:2), Mitochondrial | H2O + NAD+ + CoA + FAD + (6Z,9Z)-Octadecadienoyl Coenzyme A => H+ + NADH + Acetyl Coenzyme A + FADH2 + Trans7,10-Hexadecadienoyl Coenzyme A | mitochondrion | - | (ACADVL) and (HADHA) and (HADHB) | 20195903, 20490924
Fatty Acid Beta Oxidation (C16:2->C16:2Oh), Mitochondrial | H2O + FAD + Trans7,10-Hexadecadienoyl Coenzyme A => FADH2 + 3-Hydroxy Trans7,10-Hexadecadienoyl Coenzyme A | mitochondrion | - | (ACADVL) and (HADHA) | 21281499
Transport of 3-Hydroxy Trans7, 10-Hexadecadienoylcoa from Mitochondria into Cytosol | 3-Hydroxy Trans7,10-Hexadecadienoyl Coenzyme A [mitochondrion] <=> 3-Hydroxy Trans7,10-Hexadecadienoyl Coenzyme A [cytosol] | several | - | DBI | 20511713, 11859412, 16908521, 8001684
Production of 3-Hydroxy Hexadecadienoyl Carnitine | L-Carnitine + 3-Hydroxy Trans7,10-Hexadecadienoyl Coenzyme A <=> CoA + 3-Hydroxy Trans7,10-Hexadecadienoyl Carnitine | cytosol | - | CPT1A or CPT1B or CPT1C | 21281499
Excretion of 3-Hydroxy Trans7,10-Hexadecadienoyl Carnitine | 3-Hydroxy Trans7,10-Hexadecadienoyl Carnitine [cytosol] => 3-Hydroxy Trans7,10-Hexadecadienoyl Carnitine [extracellular space] | several | - | - | 21281499
Fatty Acid Beta Oxidation Trans (C16:2->C14:2), Mitochondrial | H2O + NAD+ + CoA + FAD + Trans7,10-Hexadecadienoyl Coenzyme A => H+ + NADH + Acetyl Coenzyme A + FADH2 + Trans5,8Tetradecadienoyl Coenzyme A | mitochondrion | - | (ACADVL) and (HADHA) and (HADHB) | 20195903, 20490924
Fatty Acid Beta Oxidation (C14:2->C14:2Oh), Mitochondrial | H2O + FAD + Trans5,8Tetradecadienoyl Coenzyme A => FADH2 + 3-Hydroxy Trans5,8Tetradecadienoyl Coenzyme A | mitochondrion | - | (ACADVL) and (HADHA) | 21281499
Transport of 3-Hydroxytetradeca Dienoyl Coenzyme A from Mitochondria into Cytosol | 3-Hydroxy Trans5,8Tetradecadienoyl Coenzyme A [mitochondrion] <=> 3-Hydroxy Trans5,8Tetradecadienoyl Coenzyme A [cytosol] | several | - | DBI | 20511713, 11859412, 16908521, 8001684
Production of 3-Hydroxytetradeca Dienoyl Carnitine | L-Carnitine + 3-Hydroxy Trans5,8Tetradecadienoyl Coenzyme A <=> CoA + 3-Hydroxy Trans5,8Tetradecadienoyl Carnitine | cytosol | - | CPT1A or CPT1B or CPT1C | 21281499
Excretion of 3-Hydroxy Trans5,8Tetradecadienoyl Carnitine | 3-Hydroxy Trans5,8Tetradecadienoyl Carnitine [cytosol] => 3-Hydroxy Trans5,8Tetradecadienoyl Carnitine [extracellular space] | several | - | - | 21281499
Fatty Acid Beta Oxidation Trans (C14:2->C12:2), Mitochondrial | H2O + NAD+ + CoA + FAD + Trans5,8Tetradecadienoyl Coenzyme A => H+ + NADH + Acetyl Coenzyme A + FADH2 + Trans3,6Dodecadienoyl Coenzyme A | mitochondrion | - | (ACADVL) and (HADHA) and (HADHB) | 20195903, 20490924
Isomerization Trans (C12:2), Mitochondrial | Trans3,6Dodecadienoyl Coenzyme A => Trans2,6Dodecadienoyl Coenzyme A | mitochondrion | - | ECI1 | -
Fatty Acid Beta Oxidation Trans (C12:2->C10:1), Mitochondrial | H2O + NAD+ + CoA + Trans2,6Dodecadienoyl Coenzyme A => H+ + NADH + Acetyl Coenzyme A + Trans4Decenoyl Coenzyme A | mitochondrion | - | (ECHS1) and (HADH) and (ACAA2) | 20195903, 20490924
Fatty Acid Beta Oxidation Trans (C10:1->C10:2), Mitochondrial | FAD + Trans4Decenoyl Coenzyme A => FADH2 + Cis2Trans4Decadienoyl Coenzyme A | mitochondrion | - | ACADM | 15337167
Fatty Acid Beta Oxidation Trans (C10:2->C10:1), Mitochondrial | H+ + NADPH + Cis2Trans4Decadienoyl Coenzyme A => NADP+ + 3-Decenoyl Coenzyme A | mitochondrion | - | DECR1 | 7818482
Hydrolysis of Trans7, 10-Hexadecadienoylcoa to 7Z, 10Z-Hexadecadienoic Acid | H2O + Trans7,10-Hexadecadienoyl Coenzyme A => H+ + CoA + 7Z,10Z-Hexadecadienoic Acid | mitochondrion | 3.1.2.2 | ACOT2 or ACOT7 or ACOT8 or ACOT13 | 11755680
Enoyl Coenzyme A Hydratase | 8 H2O + 8 NAD+ + 8 CoA + 6 FAD + (6Z,9Z)-Octadecadienoyl Coenzyme A => 8 H+ + 8 NADH + 9 Acetyl Coenzyme A + 6 FADH2 | mitochondrion | 4.2.1.17, 1.1.1.35, 1.1.1.211, 1.3.8.7, 1.3.8.8, 1.3.8.9, 2.3.1.16 | ACAA1 or HSD17B10 or ACADVL or HADHA or ACADL or ACADM or ECHS1 or HADHB or HADH or ACAA2 or ACAD9 | -
Carnitine O-Palmitoyltransferase | L-Carnitine + Linoleic Coenzyme A => CoA + Linoleyl Carnitine | cytosol | 2.3.1.21 | CPT1B or CPT1C or CPT1A | -
Transport into the Mitochondria (Carnitine) | Linoleyl Carnitine [cytosol] => Linoleyl Carnitine [mitochondrion] | several | - | - | -
Carnitine Transferase | CoA + Linoleyl Carnitine => L-Carnitine + Linoleic Coenzyme A | mitochondrion | - | - | -
Beta Oxidation of Fatty Acid | 5 H2O + 5 NAD+ + 5 CoA + 3 FAD + Linoleic Coenzyme A => 5 H+ + 5 NADH + 5 Acetyl Coenzyme A + 3 FADH2 + Octanoyl Coenzyme A (N-C8:0 Coenzyme A) | mitochondrion | 4.2.1.74 | ACADM or ACADS | -
RE1516M | FAD + Linoleic Coenzyme A <=> FADH2 + Trans,Cis,Cis-2,9,12-Octadecatrienoyl Coenzyme A | mitochondrion | 1.3.99.13 | ACADL or ACOX1 | 10407780, 11356167, 8973539
Enoyl Coenzyme A Hydratase | H2O + Trans,Cis,Cis-2,9,12-Octadecatrienoyl Coenzyme A <=> (3S)-3-Hydroxylinoleoyl Coenzyme A | mitochondrion | 4.2.1.17 | ECHS1 or HADHA or EHHADH or HADHB | 10407780, 7923814, 9568246, 9920399
3-Hydroxyacyl Coenzyme A Dehydrogenase | NAD+ + (3S)-3-Hydroxylinoleoyl Coenzyme A => H+ + NADH + 3-Oxolinoleoyl Coenzyme A | mitochondrion | 1.1.1.35 | HADHA or HSD17B4 or EHHADH or HADH or HSD17B10 or HADHB | 7846063
Fatty Acid Beta Oxidation (C18:2->C16:2), Mitochondrial | H2O + NAD+ + CoA + FAD + Linoleic Coenzyme A => H+ + NADH + Acetyl Coenzyme A + FADH2 + 7,10-Hexadecadienoyl Coenzyme A | mitochondrion | - | (ACADVL) and (HADHA) and (HADHB) | -
Fatty Acid Beta Oxidation (C16:2->C14:2), Mitochondrial | H2O + NAD+ + CoA + FAD + 7,10-Hexadecadienoyl Coenzyme A => H+ + NADH + Acetyl Coenzyme A + FADH2 + 5,8-Tetradecadienoyl Coenzyme A | mitochondrion | - | (ACADVL) and (HADHA) and (HADHB) | 20195903, 20490924
Fatty Acid Beta Oxidation (C18:2->C18:2Oh), Mitochondrial | H2O + FAD + Linoleic Coenzyme A => FADH2 + 3-Hydroxyoctadecadienoyl Coenzyme A | mitochondrion | - | (ACADVL) and (HADHA) | 9510849
Transport of 3-Hydroxyoctadecadienoyl Coenzyme A from Mitochondria into Cytosol | 3-Hydroxyoctadecadienoyl Coenzyme A [mitochondrion] <=> 3-Hydroxyoctadecadienoyl Coenzyme A [cytosol] | several | - | DBI | 20511713, 11859412, 16908521, 8001684
Production of 3-Hydroxyoctadecadienoylcarnitine | L-Carnitine + 3-Hydroxyoctadecadienoyl Coenzyme A <=> CoA + 3-Hydroxyoctadecadienoylcarnitine | cytosol | - | CPT1A or CPT1B or CPT1C | -
Transport of 3-Hydroxyoctadecadienoyl Carnitine into Extra Cellular Space | 3-Hydroxyoctadecadienoylcarnitine [cytosol] => 3-Hydroxyoctadecadienoylcarnitine [extracellular space] | several | - | - | -
Carnitine O-Palmitoyltransferase | L-Carnitine + Alpha-Linolenoyl Coenzyme A => CoA + Alpha-Linolenyl Carnitine | cytosol | 2.3.1.21 | CPT1B or CPT1C or CPT1A | -
Transport into the Mitochondria (Carnitine) | Alpha-Linolenyl Carnitine [cytosol] => Alpha-Linolenyl Carnitine [mitochondrion] | several | - | - | -
Carnitine Transferase | CoA + Alpha-Linolenyl Carnitine => L-Carnitine + Alpha-Linolenoyl Coenzyme A | mitochondrion | - | - | -
Beta Oxidation of Fatty Acid | 5 H2O + 5 NAD+ + 5 CoA + 2 FAD + Alpha-Linolenoyl Coenzyme A => 5 H+ + 5 NADH + 5 Acetyl Coenzyme A + 2 FADH2 + Octanoyl Coenzyme A (N-C8:0 Coenzyme A) | mitochondrion | 4.2.1.74 | ACADM or ACADS | -
Fatty Acid Beta Oxidation (C18:3->C16:3), Mitochondrial | H2O + NAD+ + CoA + FAD + Alpha-Linolenoyl Coenzyme A => H+ + NADH + Acetyl Coenzyme A + FADH2 + 7,10,13-Hexadecatrienoyl Coenzyme A | mitochondrion | - | (ACADVL) and (HADHA) and (HADHB) | 20195903, 20490924
Fatty Acid Beta Oxidation (C16:3->C14:3), Mitochondrial | H2O + NAD+ + CoA + FAD + 7,10,13-Hexadecatrienoyl Coenzyme A => H+ + NADH + Acetyl Coenzyme A + FADH2 + 5,8,11-Tetradecatrienoyl Coenzyme A | mitochondrion | - | (ACADVL) and (HADHA) and (HADHB) | 20195903, 20490924
Hydrolysis of 7, 10, 13-Hexadecatrienoylcoa to 7, 10, 13-Hexadecatrienoic Acid | H2O + 7,10,13-Hexadecatrienoyl Coenzyme A => H+ + CoA + (Z,Z,Z)-7,10,13-Hexadecatrienoic Acid | mitochondrion | 3.1.2.2 | ACOT2 or ACOT7 or ACOT8 or ACOT13 | 11755680
Enoyl Coenzyme A Hydratase | 8 H2O + 8 NAD+ + 8 CoA + 5 FAD + Alpha-Linolenoyl Coenzyme A => 8 H+ + 8 NADH + 9 Acetyl Coenzyme A + 5 FADH2 | mitochondrion | 4.2.1.17, 1.1.1.35, 1.1.1.211, 1.3.8.7, 1.3.8.8, 1.3.8.9, 2.3.1.16 | ACAA1 or HSD17B10 or ACADVL or HADHA or ACADL or ACADM or ECHS1 or HADHB or HADH or ACAA2 or ACAD9 | -
Carnitine O-Palmitoyltransferase | L-Carnitine + Gamma-Linolenoyl Coenzyme A => CoA + Gamma-Linolenoylcarnitine | cytosol | 2.3.1.21 | CPT1B or CPT1C or CPT1A | -
Transport into the Mitochondria (Carnitine) | Gamma-Linolenoylcarnitine [cytosol] => Gamma-Linolenoylcarnitine [mitochondrion] | several | - | - | -
Carnitine Transferase | CoA + Gamma-Linolenoylcarnitine => L-Carnitine + Gamma-Linolenoyl Coenzyme A | mitochondrion | 2.3.1.21 | - | -
Carnitine Fatty-Acyl Transferase | L-Carnitine + Pentadecanoyl Coenzyme A => CoA + Pentadecanoylcarnitine | cytosol | 2.3.1.21 | CPT1B or CPT1A or CPT1C | 1988962
Pentadecanoate Transport into the Mitochondria | Pentadecanoylcarnitine [cytosol] => Pentadecanoylcarnitine [mitochondrion] | several | - | - | 14598172
Pentadecanoate Transport into the Mitochondria | CoA + Pentadecanoylcarnitine => L-Carnitine + Pentadecanoyl Coenzyme A | mitochondrion | - | - | 11274214, 1528846, 1988962
Carnitine Fatty-Acyl Transferase | L-Carnitine + R Total 3 Coenzyme A <=> CoA + R Total 3 Carnitine | cytosol | 2.3.1.21 | CPT1B or CPT1A or CPT1C | 1988962
R Group Transport into the Mitochondria | R Total 3 Carnitine [cytosol] <=> R Total 3 Carnitine [mitochondrion] | several | - | SLC25A20 | 14598172
Carnitine O-Palmitoyltransferase | L-Carnitine + Stearidonoyl Coenzyme A => CoA + 6Z,9Z,12Z,15Z-Octadecatetraenoylcarnitine | cytosol | 2.3.1.21 | CPT1B or CPT1C or CPT1A | -
Transport into the Mitochondria (Carnitine) | 6Z,9Z,12Z,15Z-Octadecatetraenoylcarnitine [cytosol] => 6Z,9Z,12Z,15Z-Octadecatetraenoylcarnitine [mitochondrion] | several | - | - | -
Carnitine Transferase | CoA + 6Z,9Z,12Z,15Z-Octadecatetraenoylcarnitine => L-Carnitine + Stearidonoyl Coenzyme A | mitochondrion | 2.4.99.7 | - | -
Carnitine O-Palmitoyltransferase | L-Carnitine + (9Z,12Z,15Z,18Z,21Z)-Tetracosapentaenoyl Coenzyme A => CoA + 9Z,12Z,15Z,18Z,21Z-Tetracosapentaenoylcarnitine | cytosol | 2.3.1.21 | CPT1B or CPT1C or CPT1A | -
Transport into the Mitochondria (Carnitine) | 9Z,12Z,15Z,18Z,21Z-Tetracosapentaenoylcarnitine [cytosol] => 9Z,12Z,15Z,18Z,21Z-Tetracosapentaenoylcarnitine [mitochondrion] | several | - | - | -
Carnitine Transferase | CoA + 9Z,12Z,15Z,18Z,21Z-Tetracosapentaenoylcarnitine => L-Carnitine + (9Z,12Z,15Z,18Z,21Z)-Tetracosapentaenoyl Coenzyme A | mitochondrion | - | - | -
Carnitine O-Palmitoyltransferase | L-Carnitine + Tetracosa-6,9,12,15,18-All-Cis-Pentaenoyl Coenzyme A => CoA + 6Z,9Z,12Z,15Z,18Z-Tetracosapentaenoylcarnitine | cytosol | 2.3.1.21 | CPT1B or CPT1C or CPT1A | -
Transport into the Mitochondria (Carnitine) | 6Z,9Z,12Z,15Z,18Z-Tetracosapentaenoylcarnitine [cytosol] => 6Z,9Z,12Z,15Z,18Z-Tetracosapentaenoylcarnitine [mitochondrion] | several | - | - | -
Carnitine Transferase | CoA + 6Z,9Z,12Z,15Z,18Z-Tetracosapentaenoylcarnitine => L-Carnitine + Tetracosa-6,9,12,15,18-All-Cis-Pentaenoyl Coenzyme A | mitochondrion | - | - | -
Carnitine O-Palmitoyltransferase | L-Carnitine + (9Z,12Z,15Z,18Z)-Tetracosatetraenoyl Coenzyme A => CoA + 9Z,12Z,15Z,18Z-Tetracosatetraenoylcarnitine | cytosol | 2.3.1.21 | CPT1B or CPT1C or CPT1A | -
Transport into the Mitochondria (Carnitine) | 9Z,12Z,15Z,18Z-Tetracosatetraenoylcarnitine [cytosol] => 9Z,12Z,15Z,18Z-Tetracosatetraenoylcarnitine [mitochondrion] | several | - | - | -
Carnitine Transferase | CoA + 9Z,12Z,15Z,18Z-Tetracosatetraenoylcarnitine => L-Carnitine + (9Z,12Z,15Z,18Z)-Tetracosatetraenoyl Coenzyme A | mitochondrion | 3.6.1.15 | - | -
Carnitine O-Palmitoyltransferase | L-Carnitine + Eicosa-5,8,11,14,17-All-Cis-Pentaenoyl Coenzyme A => CoA + 5Z,8Z,11Z,14Z,17Z-Eicosapentaenoylcarnitine | cytosol | 2.3.1.21 | CPT1B or CPT1C or CPT1A | -
Transport into the Mitochondria (Carnitine) | 5Z,8Z,11Z,14Z,17Z-Eicosapentaenoylcarnitine [cytosol] => 5Z,8Z,11Z,14Z,17Z-Eicosapentaenoylcarnitine [mitochondrion] | several | - | - | -
Carnitine Transferase | CoA + 5Z,8Z,11Z,14Z,17Z-Eicosapentaenoylcarnitine => L-Carnitine + Eicosa-5,8,11,14,17-All-Cis-Pentaenoyl Coenzyme A | mitochondrion | - | - | -
Palmitoyl Coenzyme A:L-Carnitine O-Palmitoyltransferase | H+ + L-Carnitine + Malonyl Coenzyme A => CoA + Malonyl-Carnitin | cytosol | 2.3.1.21 | (CPT1A) and (CPT2) | 1735445, 1988962, 2355017, 6361812, 7892212
Production of Decanoylcarnitine | L-Carnitine + Decanoyl Coenzyme A (N-C10:0 Coenzyme A) <=> CoA + Decanoyl Carnitine | cytosol | - | CPT1A or CPT1B or CPT1C | 18767270, 18075239
Transport of Decanoyl Carnitine into Extra Cellular Space | Decanoyl Carnitine [cytosol] => Decanoyl Carnitine [extracellular space] | several | - | - | -
Production of Decenoylcarnitine | L-Carnitine + Decenoyl Coenzyme A <=> CoA + Decenoyl Carnitine | cytosol | - | CPT1A or CPT1B or CPT1C | 7551818
Transport of Decenoyl Carnitine into Extra Cellular Space | Decenoyl Carnitine [cytosol] => Decenoyl Carnitine [extracellular space] | several | - | - | -
Production of Decadienoylcarnitine | L-Carnitine + Decadienoyl Coenzyme A <=> CoA + Decadienoyl Carnitine | cytosol | - | CPT1A or CPT1B or CPT1C | 19578400
Transport of Decadienoyl Carnitine into the Extra Cellular Space | Decadienoyl Carnitine [cytosol] => Decadienoyl Carnitine [extracellular space] | several | - | - | 21215187
Production of Sebacoylcarnitine | L-Carnitine + Sebacoyl Coenzyme A <=> CoA + Sebacoyl Carnitine | cytosol | - | CPT1A or CPT1B or CPT1C | 20173117
Transport of Sebacoyl Carnitine into Cytosol | Sebacoyl Carnitine [peroxisome] <=> Sebacoyl Carnitine [cytosol] | several | - | SLC25A20 | -
Transport of Sebacoyl Carnitine into Extra Cellular Space | Sebacoyl Carnitine [cytosol] => Sebacoyl Carnitine [extracellular space] | several | - | - | 6959231, 3119938
Production of Dodecanoylcarnitine | L-Carnitine + Lauroyl Coenzyme A <=> CoA + Lauroyl Carnitine | cytosol | - | CPT1A or CPT1B or CPT1C | 12828998, 9498103, 3955080

Subsystem: Fatty acid oxidation